One subsystem of AGORA2 Corynebacterium argentoratense CNM 46305 c1, a genome-scale metabolic model of Corynebacterium argentoratense CNM 46305 c1, version 2.01: 18 reactions and 5 genes.

- L-alanyl-L-aspartate + Water ⇌ L-alanine + L-aspartate in the cytosol. Hydrolysis of L-alanyl-L-aspartate (EC 3.4.11.23), encoded by (VE31_RS06680 or VE31_RS07650) or VE31_RS01395 or VE31_RS02795 or VE31_RS07100.
- L-alanyl-L-glutamine + Water ⇌ L-alanine + L-glutamine in the cytosol. Hydrolysis of L-alanyl-L-glutamine (EC 3.4.11.23), encoded by (VE31_RS06680 or VE31_RS07650) or VE31_RS01395 or VE31_RS02795 or VE31_RS07100.
- L-alanyl-L-glutamate + Water ⇌ L-alanine + L-glutamate in the cytosol. Hydrolysis of L-alanyl-L-glutamate (EC 3.4.11.23), encoded by (VE31_RS06680 or VE31_RS07650) or VE31_RS01395 or VE31_RS02795 or VE31_RS07100.
- L-alanylglycine + Water ⇌ L-alanine + Glycine in the cytosol. Hydrolysis of L-alanylglycine (EC 3.4.11.23), encoded by (VE31_RS07650 or VE31_RS06680) or VE31_RS01395 or VE31_RS02795 or VE31_RS07100.
- L-alanyl-L-histidine + Water ⇌ L-alanine + L-histidine in the cytosol. Hydrolysis of L-alanyl-L-histidine (EC 3.4.11.23), encoded by (VE31_RS06680 or VE31_RS07650) or VE31_RS01395 or VE31_RS02795 or VE31_RS07100.
- L-alanyl-L-leucine + Water ⇌ L-alanine + L-leucine in the cytosol. Hydrolysis of L-alanyl-L-leucine (EC 3.4.11.23), encoded by (VE31_RS06680 or VE31_RS07650) or VE31_RS01395 or VE31_RS02795 or VE31_RS07100.
- L-alanyl-L-threonine + Water ⇌ L-alanine + L-threonine in the cytosol. Hydrolysis of L-alanyl-L-threonine (EC 3.4.11.23), encoded by (VE31_RS07650 or VE31_RS06680) or VE31_RS01395 or VE31_RS02795 or VE31_RS07100.
- Water + L-methionyl-L-alanine ⇌ L-alanine + L-methionine in the cytosol. Hydrolysis of L-methionyl-L-alanine (EC 3.4.11.23), encoded by (VE31_RS07650 or VE31_RS06680) or VE31_RS01395 or VE31_RS02795 or VE31_RS07100.
- Glycyl-L-methionine + Water ⇌ Glycine + L-methionine in the cytosol. Hydrolysis of Glycyl-L-methionine (EC 3.4.11.23), encoded by (VE31_RS07650 or VE31_RS06680) or VE31_RS01395 or VE31_RS02795 or VE31_RS07100.
- Glycyl-L-asparagine + Water ⇌ L-asparagine + Glycine in the cytosol. Hydrolysis of Glycyl-L-asparagine (EC 3.4.11.23), encoded by (VE31_RS06680 or VE31_RS07650) or VE31_RS01395 or VE31_RS02795 or VE31_RS07100.
- Glycyl-L-aspartate + Water ⇌ L-aspartate + Glycine in the cytosol. Hydrolysis of Glycyl-L-aspartate (EC 3.4.11.23), encoded by (VE31_RS06680 or VE31_RS07650) or VE31_RS01395 or VE31_RS02795 or VE31_RS07100.
- Glycyl-L-glutamine + Water ⇌ L-glutamine + Glycine in the cytosol. Hydrolysis of Glycyl-L-glutamine (EC 3.4.11.23), encoded by (VE31_RS06680 or VE31_RS07650) or VE31_RS01395 or VE31_RS02795 or VE31_RS07100.
- Glycyl-L-glutamate + Water ⇌ L-glutamate + Glycine in the cytosol. Hydrolysis of Glycyl-L-glutamate (EC 3.4.11.23), encoded by (VE31_RS07650 or VE31_RS06680) or VE31_RS01395 or VE31_RS02795 or VE31_RS07100.
- Glycylleucine + Water ⇌ Glycine + L-leucine in the cytosol. Hydrolysis of Glycylleucine (EC 3.4.11.2), encoded by (VE31_RS07650 or VE31_RS06680) or VE31_RS01395 or VE31_RS02795 or VE31_RS07100.
- Glycylphenylalanine + Water ⇌ Glycine + L-phenylalanine in the cytosol. Hydrolysis of Glycylphenylalanine (EC 3.4.11.2), encoded by (VE31_RS06680 or VE31_RS07650) or VE31_RS01395 or VE31_RS02795 or VE31_RS07100.
- Glycylproline + Water ⇌ Glycine + L-proline in the cytosol. Hydrolysis of Prolylglycine (EC 3.4.13.18), encoded by (VE31_RS06680 or VE31_RS07650) or VE31_RS01395 or VE31_RS02795 or VE31_RS07100.
- Glycyl-L-tyrosine + Water ⇌ Glycine + L-tyrosine in the cytosol. Hydrolysis of Glycyl-L-tyrosine (EC 3.4.11.23), encoded by (VE31_RS06680 or VE31_RS07650) or VE31_RS01395 or VE31_RS02795 or VE31_RS07100.
- Gly-Cys + Water → L-cysteine + Glycine in the cytosol. Gly-Cys aminopeptidase, encoded by (VE31_RS06680 or VE31_RS07650) or VE31_RS01395 or VE31_RS02795 or VE31_RS07100.

Subsystem: Peptide metabolism